Gut microbiome atlas model msp_0340: Citrate cycle (TCA cycle)
Organism: [Clostridium] leptum (metagenomic species pangenome msp_0340)
8 reactions.
The model file names no subsystems; reactions are grouped by the subsystem or pathway that their identifiers have in BiGG, VMH, KEGG or MetaCyc, so a group may be only a fragment of its pathway.

reaction | equation | compartment | EC | gene rule | PMID
rxn00199: Oxalosuccinate:NADP+ oxidoreductase (decarboxylating) | H+ + Oxalosuccinate -> CO2 + 2-Oxoglutarate | cytosol | 1.1.1.42 | - | -
rxn14048: 2-oxoglutarate:ferredoxin oxidoreductase (decarboxylating) | CoA + 2-Oxoglutarate + 2 Oxidizedferredoxin -> CO2 + 2 H+ + Succinyl-CoA + 2 Reducedferredoxin | cytosol | 1.2.7.3 | - | -
rxn00256: Citrate oxaloacetate-lyase ((pro-3S)-CH2COO- -> acetyl-CoA) | H2O + Acetyl-CoA + Oxaloacetate -> CoA + H+ + Citrate | cytosol | 2.3.3.1, 2.3.3.3, 4.1.3.7 | - | -
rxn00974: citrate hydro-lyase | Citrate <-> H2O + cis-Aconitate | cytosol | 4.2.1.3, 4.2.1.4 | - | -
rxn01388: isocitrate hydro-lyase | Isocitrate <-> H2O + cis-Aconitate | cytosol | 4.2.1.3 | - | -
rxn00799: (S)-Malate hydro-lyase | L-Malate <-> H2O + Fumarate | cytosol | 4.2.1.2 | - | -
rxn06109: Succinate:ubiquinone oxidoreductase | Succinate + Q <-> Fumarate + QH2 | cytosol | 1.3.5.1 | - | -
rxn01387: Isocitrate:NADP+ oxidoreductase (decarboxylating) | NADPH + H+ + Oxalosuccinate -> NADP + Isocitrate | cytosol | 1.1.1.42 | - | -